Pentose and glucuronate interconversions in Acinetobacter baumannii NIPH 80
Subsystem of AGORA2 Acinetobacter baumannii NIPH 80, a genome-scale metabolic model of Acinetobacter baumannii NIPH 80, version 2.01. It holds 4 reactions and 7 genes.

1. 2,5-dioxopentanoate:NADP+ 5-oxidoreductase (25DOPOX), EC 1.2.1.3, 1.2.1.26
   2,5-Dioxopentanoate + H2O + NADP+ ⇌ 2-Oxoglutarate + 2 H+ + NADPH  (cytosol)
   Genes: F913_RS18230 or F913_RS15490 or F913_RS19425 or F913_RS15610

2. arabinose-5-phosphate isomerase (A5PISO), EC 5.3.1.13
   D-ribulose 5-phosphate(2-) ⇌ D-Arabinose 5-phosphate  (cytosol)
   Genes: F913_RS18635

3. L-ribulose-5-phosphate 3-epimerase (RB5PE), EC 5.1.3.22, 5.-.-.-
   L-Ribulose 5-phosphate ⇌ L-Xylulose 5-phosphate  (cytosol)
   Genes: 1217629.3.3401_38.peg

4. D-Xylonate hydro-lyase (XYLTH), EC 4.2.1.82
   D-Xylonate → 2-Dehydro-3-deoxy-D-xylonate + H2O  (cytosol)
   Genes: F913_RS15615

Genes: F913_RS18230, F913_RS15490, F913_RS19425, F913_RS15610, F913_RS18635, 1217629.3.3401_38.peg, F913_RS15615